L_lactis_3A (DriesClose/Validation-PaRMMoSaHN): TCA cycle VIII (Chlamydia)
Organism: an organism or community that the file does not name
16 reactions and 7 genes.

- 2-Oxoglutarate + L-Aspartate <-> L-Glutamate + Oxaloacetate in the cytosol. L-Aspartate:2-oxoglutarate aminotransferase (EC 2.6.1.1), encoded by EABAIN_00200 or EABAIN_00975 or EABAIN_10010.
- 2-Oxoglutarate + L-Phenylalanine <-> L-Glutamate + Phenylpyruvate in the cytosol. L-Phenylalanine:2-oxoglutarate aminotransferase (EC 2.6.1.1, 2.6.1.57, 2.6.1.27), encoded by EABAIN_00200 or EABAIN_00975 or EABAIN_10010.
- 2-Oxoglutarate + L-Tyrosine <-> L-Glutamate + p-hydroxyphenylpyruvate in the cytosol. L-Tyrosine:2-oxoglutarate aminotransferase (EC 2.6.1.1), encoded by EABAIN_00200 or EABAIN_00975 or EABAIN_10010.
- 2-Oxoglutarate + L-Cysteine <-> L-Glutamate + Mercaptopyruvate in the cytosol. L-Cysteine:2-oxoglutarate aminotransferase (EC 2.6.1.1), encoded by EABAIN_00200 or EABAIN_00975 or EABAIN_10010.
- 2-Oxoglutarate + L-Cysteate <-> L-Glutamate + 3-Sulfopyruvate in the cytosol. L-Cysteate:2-oxoglutarate aminotransferase (EC 2.6.1.1), encoded by EABAIN_00200 or EABAIN_00975 or EABAIN_10010.
- 2-Oxoglutarate + 3-Sulfinoalanine <-> L-Glutamate + 3-Sulfinopyruvate in the cytosol. 3-Sulfino-L-alanine:2-oxoglutarate aminotransferase (EC 2.6.1.1), encoded by EABAIN_00200 or EABAIN_00975 or EABAIN_10010.
- 2-Oxoglutarate + (2S,4R)-2-amino-4-hydroxypentanedioate <-> L-Glutamate + (2R)-2-hydroxy-4-oxopentanedioate in the cytosol. L-erythro-4-Hydroxyglutamate:2-oxoglutarate aminotransferase (EC 2.6.1.1), encoded by EABAIN_00200 or EABAIN_00975 or EABAIN_10010.
- L-Malate <-> H2O + Fumarate in the cytosol. (S)-malate hydro-lyase (fumarate-forming) (EC 4.2.1.2), no gene assigned.
- Fumarate + Menaquinol 8 -> Succinate + Menaquinone 8 in the cytosol. fumarate reductase (EC 1.3.5.1), encoded by (EABAIN_02060 or EABAIN_06650 or EABAIN_06655) and EABAIN_06000.
- ATP + CoA + Succinate <-> Phosphate + ADP + Succinyl-CoA in the cytosol. Succinate:CoA ligase (ADP-forming) (EC 6.2.1.5), no gene assigned.
- Succinate + Ubiquinone-8 -> Fumarate + Ubiquinol-8 in the cytosol. fumarate reductase complex (i.e. FRD, involved in anaerobic respiration, repressed in aerobic respiration) (EC 1.3.5.1), no gene assigned.
- Fumarate + 2-Demethylmenaquinol 8 -> Succinate + 2-Demethylmenaquinone 8 in the cytosol. fumarate reductase (EC 1.3.5.1), encoded by (EABAIN_02060 or EABAIN_06650 or EABAIN_06655) and EABAIN_06000.
- Succinate + Ubiquinone-6 -> Fumarate + Ubiquinol-6 in the cytosol. Succinic dehydrogenase (EC 1.3.5.1), no gene assigned.
- Fumarate [cytosol] + mql7 [extracellular space] <-> Succinate [cytosol] + Menaquinone 7 [extracellular space]. succinate dehydrogenase (menaquinol 7:0 proton) (EC 1.3.5.1), encoded by (EABAIN_02060 or EABAIN_06650 or EABAIN_06655) and EABAIN_06000.
- Fumarate [cytosol] + methymenaquinol 7 [extracellular space] -> Succinate [cytosol] + methylmenaquinone 7 [extracellular space]. succinate dehydrogenase (methylmenaquinol 7: 0proton) (EC 1.3.5.1), encoded by (EABAIN_02060 or EABAIN_06650 or EABAIN_06655) and EABAIN_06000.
- H+ + ATP + CoA + Itaconate <-> Phosphate + ADP + Itaconyl-CoA in the cytosol. Itaconate:CoA ligase (ADP-forming) (EC 6.2.1.5), no gene assigned.

Genes: EABAIN_00200, EABAIN_00975, EABAIN_10010, EABAIN_02060, EABAIN_06650, EABAIN_06655, EABAIN_06000